One subsystem of target_model_Cluster22_t1pks (kaist-sbml/gem), a genome-scale metabolic model of an organism or community that the file does not name: 3 reactions and 9 genes.

1. (R)-3-Hydroxybutanoate:NAD+ oxidoreductase, EC 1.1.1.30
   (R)-3-Hydroxybutanoate + NAD+ <=> Acetoacetate + NADH + H+  (cytoplasm)
   Genes: XNR_RS00260 or XNR_RS04475

2. Acetoacetyl-CoA:acetate CoA-transferase
   ATP + Acetoacetate + CoA => Acetoacetyl-CoA + AMP + Diphosphate  (cytoplasm)
   Genes: XNR_RS22765 or XNR_RS13480 or XNR_RS27015

3. isobutyryl-CoA mutase (irreversible)
   Isobutyryl-CoA => Butanoyl-CoA  (cytoplasm)
   Genes: (XNR_RS02250 and XNR_RS19115 and XNR_RS23100 and XNR_RS02250 and XNR_RS07025) or XNR_RS19115

Subsystem: Butanoate Metabolism